Desulfitobacterium_0 (cgj-tang/MAMBO_MCMC_run): Pentose phosphate pathway
Organism: an organism or community that the file does not name
9 reactions and 12 genes.
The model file names no subsystems; reactions are grouped by the subsystem or pathway that their identifiers have in BiGG, VMH, KEGG or MetaCyc, so a group may be only a fragment of its pathway.

- ATP + Glycerate ⇌ ADP + H+ + 2-Phospho-D-glycerate in the cytosol_0. ATP R glycerate 2 phosphotransferase (EC 2.7.1.-, 2.7.1.165, 2.7.1.31), encoded by fig|138119__SBML_DOT)SBML_DOT__peg.1686.
- deoxyribose-1-phosphate ⇌ deoxyribose-5-phosphate in the cytosol_0. 2-Deoxy-D-ribose 1-phosphate 1,5-phosphomutase (EC 5.4.2.7), encoded by fig|138119__SBML_DOT)SBML_DOT__peg.2602.
- deoxyribose-5-phosphate ⇌ Acetaldehyde + Glyceraldehyde3-phosphate in the cytosol_0. 2 deoxy D ribose 5 phosphate acetaldehyde lyase D glyceraldehyde 3 phosphate forming (EC 4.1.2.4), encoded by fig|138119__SBML_DOT)SBML_DOT__peg.3476.
- Glyceraldehyde3-phosphate + Sedoheptulose7-phosphate ⇌ D-fructose-6-phosphate + D-Erythrose4-phosphate in the cytosol_0. sedoheptulose 7 phosphate D glyceraldehyde 3 phosphate glyceronetransferase (EC 2.2.1.2), encoded by (fig|138119__SBML_DOT)SBML_DOT__peg.5511) or (fig|138119__SBML_DOT)SBML_DOT__peg.619).
- Glyceraldehyde3-phosphate + Sedoheptulose7-phosphate ⇌ ribose-5-phosphate + D-Xylulose5-phosphate in the cytosol_0. Sedoheptulose 7 phosphate D glyceraldehyde 3 phosphate glycolaldehyde transferase (EC 2.2.1.1), encoded by (fig|138119__SBML_DOT)SBML_DOT__peg.5435) or (fig|138119__SBML_DOT)SBML_DOT__peg.5436).
- ribose-5-phosphate ⇌ D-Ribulose5-phosphate in the cytosol_0. D ribose 5 phosphate aldose ketose isomerase (EC 5.3.1.6), encoded by fig|138119__SBML_DOT)SBML_DOT__peg.5501.
- D-Ribulose5-phosphate ⇌ D-Xylulose5-phosphate in the cytosol_0. D-Ribulose-5-phosphate 3-epimerase (EC 5.1.3.1), encoded by (fig|138119__SBML_DOT)SBML_DOT__peg.3377) or (fig|138119__SBML_DOT)SBML_DOT__peg.3003).
- ATP + ribose-5-phosphate ⇌ AMP + H+ + PRPP in the cytosol_0. ATP D ribose 5 phosphate diphosphotransferase (EC 2.7.6.1), encoded by fig|138119__SBML_DOT)SBML_DOT__peg.177.
- Ribose 1-phosphate ⇌ ribose-5-phosphate in the cytosol_0. D-Ribose 1,5-phosphomutase (EC 5.4.2.2, 5.4.2.7), encoded by fig|138119__SBML_DOT)SBML_DOT__peg.2602.